# Pantothenate and CoA biosynthesis - Brucella pinnipedialis 6/566
KEGG pathway bpv00770
Organism: Brucella pinnipedialis 6/566 (Prokaryotes > Bacteria > Alphaproteobacteria > Brucella)
Genes are placed on KEGG's reference pathway by orthology. The organism may not use every step.
Class: Metabolism > Metabolism of cofactors and vitamins

## Coenzyme A biosynthesis, pantothenate => CoA (module M00120, complete in this genome)
Step 1: Pantothenate => D-4'-Phosphopantothenate. ATP + Pantothenate <=> ADP + D-4'-Phosphopantothenate (R03018, EC 2.7.1.33). Catalysed by type I pantothenate kinase: coaA (DK65_1448).
Step 2: D-4'-Phosphopantothenate => (R)-4'-Phosphopantothenoyl-L-cysteine. CTP + D-4'-Phosphopantothenate + L-Cysteine <=> CMP + Diphosphate + (R)-4'-Phosphopantothenoyl-L-cysteine (R04231, EC 6.3.2.5). Catalysed by phosphopantothenoylcysteine decarboxylase / phosphopantothenate---cysteine ligase: coaBC (DK65_2595).
Step 3: (R)-4'-Phosphopantothenoyl-L-cysteine => Pantetheine 4'-phosphate. (R)-4'-Phosphopantothenoyl-L-cysteine <=> Pantetheine 4'-phosphate + CO2 (R03269, EC 4.1.1.36). Catalysed by phosphopantothenoylcysteine decarboxylase / phosphopantothenate---cysteine ligase: coaBC.
Step 4: Pantetheine 4'-phosphate <=> Dephospho-CoA. ATP + Pantetheine 4'-phosphate <=> Diphosphate + Dephospho-CoA (R03035, EC 2.7.7.3). Catalysed by pantetheine-phosphate adenylyltransferase: coaD (DK65_277).
Step 5: Dephospho-CoA => CoA. ATP + Dephospho-CoA <=> ADP + CoA (R00130, EC 2.7.1.24). Catalysed by dephospho-CoA kinase: coaE (DK65_1465).

## Pyrimidine degradation, uracil => beta-alanine, thymine => 3-aminoisobutanoate (module M00046, complete in this genome)
Step 1: Uracil <=> 5,6-Dihydrouracil. 5,6-Dihydrouracil + NAD+ <=> Uracil + NADH + H+ (R00977, EC 1.3.1.1). Catalysed by dihydropyrimidine dehydrogenase (NAD+) subunit PreT: DK65_1057; dihydropyrimidine dehydrogenase (NAD+) subunit PreA: DK65_1058.
Step 2: 5,6-Dihydrouracil => 3-Ureidopropionate. 5,6-Dihydrouracil + H2O <=> 3-Ureidopropionate (R02269, EC 3.5.2.2). Catalysed by dihydropyrimidinase: hydA (DK65_1062).
Step 3: 3-Ureidopropionate => beta-Alanine. 3-Ureidopropionate + H2O <=> beta-Alanine + CO2 + Ammonia (R00905, EC 3.5.1.6). Catalysed by beta-ureidopropionase / N-carbamoyl-L-amino-acid hydrolase: DK65_1061.
Step 4: New starting compound: Thymine => (R)-5,6-Dihydrothymine. (R)-5,6-Dihydrothymine + NAD+ <=> Thymine + NADH + H+ (R11026, EC 1.3.1.1). Catalysed by dihydropyrimidine dehydrogenase (NAD+) subunit PreT: DK65_1057; dihydropyrimidine dehydrogenase (NAD+) subunit PreA: DK65_1058.
Step 5: (R)-5,6-Dihydrothymine => (R)-3-Ureidoisobutyrate. (R)-5,6-Dihydrothymine + H2O <=> (R)-3-Ureidoisobutyrate (R03055, EC 3.5.2.2). Catalysed by dihydropyrimidinase: hydA.
Step 6: (R)-3-Ureidoisobutyrate => (R)-3-Amino-2-methylpropanoate. (R)-3-Ureidoisobutyrate + H2O <=> (R)-3-Amino-2-methylpropanoate + CO2 + Ammonia (R04666, EC 3.5.1.6). Catalysed by beta-ureidopropionase / N-carbamoyl-L-amino-acid hydrolase: DK65_1061.

## Pantothenate biosynthesis, valine/L-aspartate => pantothenate (module M00119, partly present)
Step 1: L-Valine <=> 3-Methyl-2-oxobutanoic acid. L-Valine + 2-Oxoglutarate <=> 3-Methyl-2-oxobutanoic acid + L-Glutamate (R01214, EC 2.6.1.42). Catalysed by branched-chain amino acid aminotransferase: DK65_2966.
Step 2: 3-Methyl-2-oxobutanoic acid => 2-Dehydropantoate. 5,10-Methylenetetrahydrofolate + 3-Methyl-2-oxobutanoic acid + H2O <=> Tetrahydrofolate + 2-Dehydropantoate (R01226, EC 2.1.2.11). Catalysed by 3-methyl-2-oxobutanoate hydroxymethyltransferase: panB (DK65_1014).
Step 3: 2-Dehydropantoate <=> (R)-Pantoate. Reaction R02472. No gene is listed for this step.
Step 4: New starting compound: L-Aspartate => beta-Alanine. Reaction R00489. No gene is listed for this step.
Step 5: (R)-Pantoate + beta-Alanine => Pantothenate. ATP + (R)-Pantoate + beta-Alanine <=> AMP + Diphosphate + Pantothenate (R02473, EC 6.3.2.1). Catalysed by pantoate--beta-alanine ligase: panC (DK65_1015).

## Further reactions
  3-Aminopropanal => beta-Alanine. 3-Aminopropanal + NAD+ + H2O <=> beta-Alanine + NADH + H+ (R00904, EC 1.2.1.3). Catalysed by aldehyde dehydrogenase (NAD+): DK65_2639, aldA (DK65_2961).
  Pantetheine 4'-phosphate <=> Dephospho-CoA. Dephospho-CoA + H2O <=> Pantetheine 4'-phosphate + AMP (R03036, EC 3.6.1.9). Catalysed by nucleoside triphosphate diphosphatase: DK65_310.
  CoA + Apo-[acyl-carrier protein] => Acyl-carrier protein + Adenosine 3',5'-bisphosphate. CoA + Apo-[acyl-carrier protein] <=> Adenosine 3',5'-bisphosphate + Acyl-carrier protein (R01625, EC 2.7.8.7). Catalysed by holo-[acyl-carrier protein] synthase: acpS (DK65_702); enterobactin synthetase component D / holo-[acyl-carrier protein] synthase: DK65_2445.
  Pyruvate => (S)-2-Acetolactate. (S)-2-Acetolactate + CO2 <=> 2 Pyruvate (R00226, EC 2.2.1.6). Catalysed by acetolactate synthase I/II/III large subunit: ilvB (DK65_2087), DK65_2707; acetolactate synthase I/III small subunit: ilvN (DK65_2088).
  (S)-2-Acetolactate => (R)-2,3-Dihydroxy-3-methylbutanoate. (R)-2,3-Dihydroxy-3-methylbutanoate + NADP+ <=> (S)-2-Acetolactate + NADPH + H+ (R04439, EC 1.1.1.86). Catalysed by ketol-acid reductoisomerase: ilvC (DK65_7).
  (R)-2,3-Dihydroxy-3-methylbutanoate => 3-Methyl-2-oxobutanoic acid. (R)-2,3-Dihydroxy-3-methylbutanoate <=> 3-Methyl-2-oxobutanoic acid + H2O (R04441, EC 4.2.1.9). Catalysed by dihydroxy-acid dehydratase: ilvD (DK65_1264).
  Pantetheine => Pantetheine 4'-phosphate. ATP + Pantetheine <=> ADP + Pantetheine 4'-phosphate (R02971, EC 2.7.1.33). Catalysed by type I pantothenate kinase: coaA.
  N-((R)-Pantothenoyl)-L-cysteine => (R)-4'-Phosphopantothenoyl-L-cysteine. ATP + N-((R)-Pantothenoyl)-L-cysteine <=> ADP + (R)-4'-Phosphopantothenoyl-L-cysteine (R04391, EC 2.7.1.33). Catalysed by type I pantothenate kinase: coaA.

## Modules complete in this genome
  Valine/isoleucine biosynthesis, pyruvate => valine / 2-oxobutanoate => isoleucine (M00019)
  Pyrimidine degradation, uracil => beta-alanine, thymine => 3-aminoisobutanoate (M00046)
  Coenzyme A biosynthesis, pantothenate => CoA (M00120)
